Threonine and Lysine Metabolism in an organism or community that the file does not name
Subsystem of B2M17 (sirno/niche_expansion_data), a genome-scale metabolic model of an organism or community that the file does not name. It holds 11 reactions and 12 genes.
The model file names no subsystems; reactions are grouped by the subsystem or pathway that their identifiers have in BiGG, VMH, KEGG or MetaCyc, so a group may be only a fragment of its pathway.

1. Aspartate kinase, EC 2.7.2.4
   L-Aspartate + ATP <=> 4-Phospho-L-aspartate + ADP  (cytosol)
   Genes: SEED_fig_6666666_304719_peg_1283 or SEED_fig_6666666_304719_peg_1301

2. Aspartate-semialdehyde dehydrogenase, EC 1.2.1.11
   L-Aspartate 4-semialdehyde + NADP+ + Phosphate <=> 4-Phospho-L-aspartate + H+ + NADPH  (cytosol)
   Genes: SEED_fig_6666666_304719_peg_1567

3. L-allo-threonine dehydrogenase, EC 1.1.1.381
   L-Allo-threonine + NADP+ <=> L-2-Amino-3-oxobutanoate + H+ + NADPH  (cytosol)
   Genes: SEED_fig_6666666_304719_peg_471

4. Homoserine dehydrogenase (NADPH), EC 1.1.1.3
   L-Homoserine + NADP+ <=> L-Aspartate 4-semialdehyde + H+ + NADPH  (cytosol)
   Genes: SEED_fig_6666666_304719_peg_1301

5. Dihydrodipicolinate synthase
   L-Aspartate 4-semialdehyde + Pyruvate => 2,3-Dihydrodipicolinate + H+ + 2 H2O  (cytosol)
   Genes: SEED_fig_6666666_304719_peg_1694

6. Succinyl-diaminopimelate desuccinylase, EC 3.5.1.18
   H2O + N-Succinyl-LL-2,6-diaminoheptanedioate => LL-2,6-Diaminoheptanedioate + Succinate  (cytosol)
   Genes: SEED_fig_6666666_304719_peg_2758

7. Diaminopimelate epimerase, EC 5.1.1.7
   LL-2,6-Diaminoheptanedioate <=> Meso-2,6-Diaminoheptanedioate  (cytosol)
   Genes: SEED_fig_6666666_304719_peg_697

8. Diaminopimelate decarboxylase, EC 4.1.1.20
   Meso-2,6-Diaminoheptanedioate + H+ => CO2 + L-Lysine  (cytosol)
   Genes: SEED_fig_6666666_304719_peg_2635

9. Succinyldiaminopimelate transaminase, EC 2.6.1.17
   2-Oxoglutarate + N-Succinyl-LL-2,6-diaminoheptanedioate <=> L-Glutamate + N-Succinyl-2-L-amino-6-oxoheptanedioate  (cytosol)
   Genes: SEED_fig_6666666_304719_peg_2137 or SEED_fig_6666666_304719_peg_2697

10. Tetrahydrodipicolinate succinylase, EC 2.3.1.117
   H2O + Succinyl-CoA + 2,3,4,5-Tetrahydrodipicolinate => CoA + N-Succinyl-2-L-amino-6-oxoheptanedioate  (cytosol)
   Genes: SEED_fig_6666666_304719_peg_1672

11. Threonine synthase, EC 4.2.3.1
   H2O + O-Phospho-L-homoserine => Phosphate + L-Threonine  (cytosol)
   Genes: SEED_fig_6666666_304719_peg_1299